One subsystem of AGORA2 Escherichia coli KTE111, a genome-scale metabolic model of Escherichia coli KTE111, version 2.01: 11 reactions and 23 genes.

1. Alanyl Aminopeptidase (Cys-Gly), EC 3.4.11.1, 3.4.11.2, 3.4.11.23, 3.4.13.-, 3.4.13.18
   L-cysteinylglycine + Water -> L-cysteine + Glycine  (cytosol)
   Genes: (A1WY_RS19255 or WP_001018194.1) or A1WY_RS20795 or A1WY_RS15735 or A1WY_RS18845 or A1WY_RS16260 or (A1WY_RS08090 or WP_000133591.1) or (A1WY_RS16260 or A1WY_RS20460)

2. Gamma-Glutamylcysteine Synthetase, EC 6.3.2.2
   ATP + L-cysteine + L-glutamate -> ADP + gamma-L-Glutamyl-L-cysteine + proton + hydrogenphosphate  (cytosol)
   Genes: A1WY_RS07325 or WP_000611804.1 or WP_001130654.1

3. Glutathione Synthetase, EC 6.3.2.3
   ATP + gamma-L-Glutamyl-L-cysteine + Glycine -> ADP + Reduced glutathione + proton + hydrogenphosphate  (cytosol)
   Genes: A1WY_RS06005 or WP_000593273.1

4. Glutathione: 15-HPETE oxidoreductase
   15(S)-HPETE(1-) + 2 Reduced glutathione <-> Oxidized glutathione + Water + (15S)-15-Hydroxy-5,8,11-cis-13-trans-eicosatetraenoate  (cytosol)
   Genes: WP_001154168.1 or A1WY_RS11925

5. glutathione disulfide reductase, EC 1.8.1.7
   2 Reduced glutathione + Nicotinamide adenine dinucleotide phosphate <-> Oxidized glutathione + proton + Nicotinamide adenine dinucleotide phosphate - reduced  (cytosol)
   Genes: A1WY_RS03330 or WP_000160808.1

6. Glutathione Peroxidase, EC 1.11.1.9
   2 Reduced glutathione + Hydrogen peroxide -> Oxidized glutathione + 2 Water  (cytosol)
   Genes: (WP_001154168.1 or A1WY_RS11925) or (A1WY_RS11925 or WP_001154168.1)

7. 5-Oxoproline Amidohydrolase (ATP-Hydrolysing) (Ir), EC 3.5.2.9
   5-oxoprolinate + ATP + 2 Water -> ADP + L-glutamate + proton + hydrogenphosphate  (cytosol)
   Genes: A1WY_RS06045 or WP_000105566.1

8. (5-Glutamyl)-peptide:amino-acid 5-glutamyltransferase, EC 2.3.2.2
   L-3-Cyanoalanine + L-glutamate + proton <-> gamma-Glutamyl-beta-cyanoalanine + Water  (cytosol)
   Genes: A1WY_RS03575 or WP_000595082.1

9. (5-Glutamyl)-peptide:amino-acid 5-glutamyltransferase, EC 2.3.2.2
   L-3-Cyanoalanine + L-glutamate + 2 proton -> gamma-Glutamyl-3-aminopropiononitrile + Carbon dioxide + Water  (cytosol)
   Genes: WP_000595082.1 or A1WY_RS03575

10. Gamma-glutamyltransferase, EC 2.3.2.2
   L-cysteinylglycine + L-glutamate -> Reduced glutathione + Water  (cytosol)
   Genes: WP_000595082.1 or A1WY_RS03575

11. trypanothione:hydroperoxide oxidoreductase
   N1,N8-Bis(glutathionyl)spermidine + Hydroperoxide <-> Water + ROH + Trypanothione disulfide  (cytosol)
   Genes: WP_001068682.1

Genes: A1WY_RS03575, WP_000595082.1, A1WY_RS19255, WP_001018194.1, A1WY_RS20795, A1WY_RS15735, A1WY_RS18845, A1WY_RS16260, A1WY_RS08090, WP_000133591.1, A1WY_RS20460, A1WY_RS07325, WP_000611804.1, WP_001130654.1, WP_001154168.1, A1WY_RS11925, A1WY_RS03330, WP_000160808.1, A1WY_RS06005, WP_000593273.1, A1WY_RS06045, WP_000105566.1, WP_001068682.1

Subsystem: Glutathione metabolism